Murein Biosynthesis in an organism or community that the file does not name
Subsystem of 139 (SBRG/bigg_models), a genome-scale metabolic model of an organism or community that the file does not name. It holds 15 reactions and 10 genes.

1. Murein polymerizing transglycosylase (MPTG)
   2 Undecaprenyl-diphospho-N-acetylmuramoyl-(N-acetylglucosamine)-L-ala-D-glu-meso-2,6-diaminopimeloyl-D-ala-D-ala [cytosol] → 2 H+ [cytosol] + 2 Undecaprenyl diphosphate [cytosol] + two linked disacharide pentapeptide murein units (uncrosslinked, middle of chain) [periplasm]
   Genes: (ECO111_4205 and ECO111_1346) or (ECO111_0151 and ECO111_1346) or (ECO111_1346 and ECO111_3243)

2. Murein crosslinking transpeptidase 1A:(A2pm->D-ala) (periplasm) (MCTP1App)
   two linked disacharide pentapeptide murein units (uncrosslinked, middle of chain) → two disacharide linked murein units, pentapeptide crosslinked tetrapeptide (A2pm->D-ala) (middle of chain) + D-Alanine  (periplasm)
   Genes: ECO111_0087 or ECO111_0665 or ECO111_0151 or ECO111_4205

3. Murein D,D-carboxypeptidase (murein5px4p) (periplasm) (MDDCP1pp), EC 3.4.16.4
   two disacharide linked murein units, pentapeptide crosslinked tetrapeptide (A2pm->D-ala) (middle of chain) + H2O → two disacharide linked murein units, tetrapeptide corsslinked tetrapeptide (A2pm->D-ala) (middle of chain) + D-Alanine  (periplasm)
   Genes: ECO111_0662 or ECO111_4007 or ECO111_0907 or ECO111_2659

4. Murein L,D-carboxypeptidase (murein5px4p) (periplasm) (MLDCP1App), EC 3.4.17.13
   H2O + two disacharide linked murein units, pentapeptide crosslinked tetrapeptide (A2pm->D-ala) (middle of chain) → two disacharide linked murein units, tripeptide crosslinked tetrapeptide (A2pm->D-ala) (middle of chain) + D-Alanyl-D-alanine  (periplasm)

5. Murein crosslinking transpeptidase 1B:(A2pm->A2pm) (periplasm) (MCTP1Bpp)
   two linked disacharide pentapeptide murein units (uncrosslinked, middle of chain) → D-Alanyl-D-alanine + two disacharide linked murein units, pentapeptide corsslinked tripeptide (A2pm->A2pm) (middle of chain)  (periplasm)
   Genes: ECO111_0151 or ECO111_4205

6. Murein L,D-carboxypeptidase (murein5px3p) (periplasm) (MLDCP3App), EC 3.4.17.13
   two disacharide linked murein units, pentapeptide corsslinked tripeptide (A2pm->A2pm) (middle of chain) + H2O → two disacharide linked murein units, tripeptide crosslinked tripeptide (A2pm->A2pm) (middle of chain) + D-Alanyl-D-alanine  (periplasm)

7. Murein D,D-carboxypeptidase (murein5p5p) (periplasm) (MDDCP3pp), EC 3.4.16.4
   two linked disacharide pentapeptide murein units (uncrosslinked, middle of chain) + H2O → two linked disacharide pentapeptide and tetrapeptide murein units (uncrosslinked, middle of chain) + D-Alanine  (periplasm)
   Genes: ECO111_0662 or ECO111_4007 or ECO111_0907 or ECO111_2659

8. Murein D,D-carboxypeptidase (murein5p4p) (periplasm) (MDDCP4pp), EC 3.4.16.4
   two linked disacharide pentapeptide and tetrapeptide murein units (uncrosslinked, middle of chain) + H2O → two linked disacharide tetrapeptide murein units (uncrosslinked, middle of chain) + D-Alanine  (periplasm)
   Genes: ECO111_0662 or ECO111_4007 or ECO111_0907 or ECO111_2659

9. Murein L,D-carboxypeptidase (murein4p4p) (periplasm) (MLDCP1Bpp), EC 3.4.17.13
   two linked disacharide tetrapeptide murein units (uncrosslinked, middle of chain) + H2O → D-Alanine + two linked disacharide tetrapeptide and tripeptide murein units (uncrosslinked, middle of chain)  (periplasm)

10. Murein L,D-carboxypeptidase (murein4p3p) (periplasm) (MLDCP2Bpp), EC 3.4.17.13
   H2O + two linked disacharide tetrapeptide and tripeptide murein units (uncrosslinked, middle of chain) → D-Alanine + two linked disacharide tripeptide murein units (uncrosslinked, middle of chain)  (periplasm)

11. Murein L,D-carboxypeptidase (murein5p5p) (periplasm) (MLDCP2App), EC 3.4.17.13
   H2O + two linked disacharide pentapeptide murein units (uncrosslinked, middle of chain) → D-Alanyl-D-alanine + two linked disacharide pentapeptide and tripeptide murein units (uncrosslinked, middle of chain)  (periplasm)

12. Murein D,D-carboxypeptidase (murein5p3p) (periplasm) (MDDCP5pp), EC 3.4.16.4
   two linked disacharide pentapeptide and tripeptide murein units (uncrosslinked, middle of chain) + H2O → D-Alanine + two linked disacharide tetrapeptide and tripeptide murein units (uncrosslinked, middle of chain)  (periplasm)
   Genes: ECO111_0662 or ECO111_4007 or ECO111_0907 or ECO111_2659

13. Murein polymerizing transglycosylase 2 (three linked units) (MPTG2)
   Undecaprenyl-diphospho-N-acetylmuramoyl-(N-acetylglucosamine)-L-ala-D-glu-meso-2,6-diaminopimeloyl-D-ala-D-ala [cytosol] + two linked disacharide pentapeptide murein units (uncrosslinked, middle of chain) [periplasm] → Undecaprenyl diphosphate [cytosol] + three linked disacharide pentapeptide murein units (uncrosslinked, middle of chain) [periplasm] + H+ [cytosol]
   Genes: (ECO111_4205 and ECO111_1346) or (ECO111_0151 and ECO111_1346) or (ECO111_1346 and ECO111_3243)

14. Murein crosslinking transpeptidase 1A:(A2pm->D-ala) (periplasm) (MCTP2App)
   three linked disacharide pentapeptide murein units (uncrosslinked, middle of chain) → 2 D-Alanine + three disacharide linked murein units (pentapeptide crosslinked tetrapeptide (A2pm->D-ala) tetrapeptide corsslinked tetrapeptide (A2pm->D-ala)) (middle of chain)  (periplasm)
   Genes: ECO111_0087 or ECO111_0665 or ECO111_4205 or ECO111_0151

15. Murein D,D-carboxypeptidase (murein5px4px4p) (periplasm) (MDDCP2pp), EC 3.4.16.4
   H2O + three disacharide linked murein units (pentapeptide crosslinked tetrapeptide (A2pm->D-ala) tetrapeptide corsslinked tetrapeptide (A2pm->D-ala)) (middle of chain) → D-Alanine + three disacharide linked murein units (tetrapeptide crosslinked tetrapeptide (A2pm->D-ala) & tetrapeptide corsslinked tetrapeptide (A2pm->D-ala)) (middle of chain)  (periplasm)
   Genes: ECO111_0662 or ECO111_4007 or ECO111_0907 or ECO111_2659